Valine, leucine and isoleucine biosynthesis in Secundilactobacillus silagei JCM 19001
Subsystem of Lactobacillus silagei JCM 19001 strain IWT126 (Tjmoutinho/Lactobacillus), a genome-scale metabolic model of Secundilactobacillus silagei JCM 19001. It holds 7 reactions and 5 genes.
The model file names no subsystems; reactions are grouped by the subsystem or pathway that their identifiers have in BiGG, VMH, KEGG or MetaCyc, so a group may be only a fragment of its pathway.

1. acetyl-CoA:3-methyl-2-oxobutanoate C-acetyltransferase (thioester-hydrolysing, carboxymethyl-forming), EC 2.3.3.13, 4.1.3.12
   H2O + Acetyl-CoA + 3-Methyl-2-oxobutanoate → CoA + H+ + 2-Isopropylmalate  (cytosol)
   Genes: 1302250_._4_._peg_._826

2. 2-Isopropylmalate hydro-lyase, EC 4.2.1.33
   2-Isopropylmalate ⇌ H2O + 2-Isopropylmaleate  (cytosol)
   Genes: 1302250_._4_._peg_._823 or 1302250_._4_._peg_._824 or (1302250_._4_._peg_._823 and 1302250_._4_._peg_._824)

3. 3-Isopropylmalate hydro-lyase, EC 4.2.1.33
   3-Isopropylmalate ⇌ H2O + 2-Isopropylmaleate  (cytosol)
   Genes: 1302250_._4_._peg_._823 or 1302250_._4_._peg_._824 or (1302250_._4_._peg_._823 and 1302250_._4_._peg_._824)

4. 3-Isopropylmalate:NAD+ oxidoreductase, EC 1.1.1.85
   NAD + 3-Isopropylmalate ⇌ NADH + H+ + 2-isopropyl-3-oxosuccinate  (cytosol)
   Genes: 1302250_._4_._peg_._825 or 1302250_._4_._peg_._825

5. 2-Oxo-4-methyl-3-carboxypentanoate decarboxylation
   H+ + 2-isopropyl-3-oxosuccinate → CO2 + 4MOP  (cytosol)
   Genes: 1302250_._4_._peg_._825

6. (R)-2,3-Dihydroxy-3-methylpentanoate hydro-lyase, EC 4.2.1.9
   2,3-Dihydroxy-3-methylvalerate → H2O + 3MOP  (cytosol)
   Genes: 1302250_._4_._peg_._1461

7. (2R,3S)-3-methylmalate:NAD+ oxidoreductase, EC 1.1.1.85
   NADH + CO2 + 2-Oxobutyrate ⇌ NAD + D-erythro-3-Methylmalate  (cytosol)
   Genes: 1302250_._4_._peg_._825